One subsystem of Photorhabdus luminescens subsp. laumondii TTO1 SEED model (ModelSEED/ProjectNotebooks), a genome-scale metabolic model of Photorhabdus laumondii subsp. laumondii TTO1: 8 reactions and 9 genes.

1. chorismate pyruvate-lyase (4-hydroxybenzoate-forming), EC 4.1.3.40
   Chorismate → Pyruvate + 4-Hydroxybenzoate  (cytosol)
   Genes: peg.4174

2. Hydroxybenzoate octaprenyltransferase, EC 2.5.1.-
   4-Hydroxybenzoate + Farnesylfarnesylgeraniol → PPi + 3-Octaprenyl-4-hydroxybenzoate  (cytosol)
   Genes: peg.4173

3. Octaprenyl-hydroxybenzoate decarboxylase, EC 4.1.1.-
   H+ + 3-Octaprenyl-4-hydroxybenzoate → CO2 + 2-Octaprenylphenol  (cytosol)
   Genes: (peg.3020) or (peg.4201)

4. rxn03394, EC 1.14.13.-
   NADPH + O2 + H+ + 2-Octaprenylphenol → H2O + NADP + 2-Octaprenyl-6-hydroxyphenol  (cytosol)
   Genes: peg.4207

5. 2-octaprenyl-6-hydroxyphenol methylase, EC 2.1.1.64
   S-Adenosyl-L-methionine + 2-Octaprenyl-6-hydroxyphenol ⇌ S-Adenosyl-homocysteine + H+ + 2-Octaprenyl-6-methoxyphenol  (cytosol)
   Genes: peg.2907

6. 2-octaprenyl-6-methoxyphenol hydroxylase
   O2 + 2-Octaprenyl-6-methoxyphenol → H2O + 2-Octaprenyl-6-methoxy-1,4-benzoquinone  (cytosol)
   Genes: peg.3436

7. rxn03397, EC 2.1.1.-
   S-Adenosyl-L-methionine + 2-Octaprenyl-6-methoxy-1,4-benzoquinone → S-Adenosyl-homocysteine + H+ + 2-Octaprenyl-3-methyl-6-methoxy-1,4-benzoquinone  (cytosol)
   Genes: peg.4209

8. 2-Octaprenyl-3-methyl-6-methoxy-1,4-benzoquinone ,NADPH2:oxygen, EC 1.14.13.-
   NADPH + O2 + 2-Octaprenyl-3-methyl-6-methoxy-1,4-benzoquinone → H2O + NADP + 2-Octaprenyl-3-methyl-5-hydroxy-6-methoxy-1,4-benzoquinone  (cytosol)
   Genes: peg.3435

Genes: peg.4174, peg.3435, peg.3020, peg.4201, peg.2907, peg.4207, peg.3436, peg.4209, peg.4173

Subsystem: Ubiquinone Biosynthesis